Tyrosine metabolism in Escherichia coli TW10119
Subsystem of AGORA2 Escherichia coli TW10119, a genome-scale metabolic model of Escherichia coli TW10119, version 2.01. It holds 5 reactions and 7 genes.

reaction | equation | compartment | EC | gene rule | PMID
Arogenate dehydrogenase (NAD+) | L-Arogenate + NAD+ ⇌ CO2 + NADH + L-tyrosine | cytosol | 1.3.1.43 | 1005522.3.3972_10_23.peg | -
2-iminoacetate synthase | S-Adenosyl-L-methionine + NADPH + L-tyrosine ⇌ 5-Deoxyadenosine + H+ + Iminoglycine + L-methionine + NADP+ + p-Cresol | cytosol | - | 1005522.3.5608.peg | -
Tyrosine Transaminase | 2-Oxoglutarate + L-tyrosine ⇌ 3-(4-hydroxyphenyl)pyruvate + L-glutamate | cytosol | 2.6.1.1, 2.6.1.5, 2.6.1.57, 2.6.1.9 | 1005522.3.15_16.peg or 1005522.3.1527_16_21.peg or 1005522.3.1527_16_21.peg or 1005522.3.3177_20.peg or 1005522.3.4113_21.peg | -
prephenate dehydrogenase | NAD+ + Prephenate → 3-(4-hydroxyphenyl)pyruvate + CO2 + NADH | cytosol | 1.3.1.12 | 1005522.3.3972_10_23.peg | -
PrephenateNADP+ oxidoreductase(decarboxylating) | NADP+ + Prephenate → 3-(4-hydroxyphenyl)pyruvate + CO2 + NADPH | cytosol | 1.3.1.13 | ECTW10119_RS07840 | -